Metabolic pathways - Comamonas testosteroni TK102 (part 1 of 8)
KEGG pathway ctes01100
Organism: Comamonas testosteroni TK102 (Prokaryotes > Bacteria > Betaproteobacteria > Comamonas)
Projected from a reference pathway through KEGG orthologs, so not all of it need apply to this organism.
Only part of this genome's gene assignments is listed here.
Class: Pathway map

Fatty acid biosynthesis, elongation (module M00083, complete in this genome):
1) Acetyl-[acyl-carrier protein] + Malonyl-[acyl-carrier protein] <=> Acetoacetyl-[acp]. Acetyl-[acyl-carrier protein] + Malonyl-[acyl-carrier protein] <=> Acetoacetyl-[acp] + CO2 + Acyl-carrier protein (R04355, EC 2.3.1.179, 2.3.1.41). Catalysed by 3-oxoacyl-[acyl-carrier-protein] synthase I: O987_25250; 3-oxoacyl-[acyl-carrier-protein] synthase II: O987_15795.
2) Acetoacetyl-[acp] <=> (3R)-3-Hydroxybutanoyl-[acyl-carrier protein]. (3R)-3-Hydroxybutanoyl-[acyl-carrier protein] + NADP+ <=> Acetoacetyl-[acp] + NADPH + H+ (R04533, EC 1.1.1.100). Catalysed by 3-oxoacyl-[acyl-carrier protein] reductase: O987_03710, O987_22110.
3) (3R)-3-Hydroxybutanoyl-[acyl-carrier protein] <=> But-2-enoyl-[acyl-carrier protein]. (3R)-3-Hydroxybutanoyl-[acyl-carrier protein] <=> But-2-enoyl-[acyl-carrier protein] + H2O (R04428, EC 4.2.1.59). Catalysed by 3-hydroxyacyl-[acyl-carrier protein] dehydratase / trans-2-decenoyl-[acyl-carrier protein] isomerase: O987_25255; 3-hydroxyacyl-[acyl-carrier-protein] dehydratase: fabZ (O987_19180).
4) But-2-enoyl-[acyl-carrier protein] <=> Butyryl-[acp]. Butyryl-[acp] + NAD+ <=> But-2-enoyl-[acyl-carrier protein] + NADH + H+ (R04429, EC 1.3.1.9). Catalysed by enoyl-[acyl-carrier protein] reductase I: O987_11170. Alternatively: Butyryl-[acp] + NADP+ <=> But-2-enoyl-[acyl-carrier protein] + NADPH + H+ (R04430, EC 1.3.1.10). Catalysed by enoyl-[acyl-carrier protein] reductase I: O987_11170.
5) Butyryl-[acp] + Malonyl-[acyl-carrier protein] <=> 3-Oxohexanoyl-[acp]. Butyryl-[acp] + Malonyl-[acyl-carrier protein] <=> 3-Oxohexanoyl-[acp] + CO2 + Acyl-carrier protein (R04952, EC 2.3.1.179, 2.3.1.41). Catalysed by 3-oxoacyl-[acyl-carrier-protein] synthase I: O987_25250; 3-oxoacyl-[acyl-carrier-protein] synthase II: O987_15795.
6) 3-Oxohexanoyl-[acp] <=> (3R)-3-Hydroxyhexanoyl-[acyl-carrier protein]. (3R)-3-Hydroxyhexanoyl-[acyl-carrier protein] + NADP+ <=> 3-Oxohexanoyl-[acp] + NADPH + H+ (R04953, EC 1.1.1.100). Catalysed by 3-oxoacyl-[acyl-carrier protein] reductase: O987_03710, O987_22110.
7) (3R)-3-Hydroxyhexanoyl-[acyl-carrier protein] <=> trans-Hex-2-enoyl-[acp]. (3R)-3-Hydroxyhexanoyl-[acyl-carrier protein] <=> trans-Hex-2-enoyl-[acp] + H2O (R04954, EC 4.2.1.59). Catalysed by 3-hydroxyacyl-[acyl-carrier protein] dehydratase / trans-2-decenoyl-[acyl-carrier protein] isomerase: O987_25255; 3-hydroxyacyl-[acyl-carrier-protein] dehydratase: fabZ.
8) trans-Hex-2-enoyl-[acp] <=> Hexanoyl-[acp]. Hexanoyl-[acp] + NAD+ <=> trans-Hex-2-enoyl-[acp] + NADH + H+ (R04955, EC 1.3.1.9). Catalysed by enoyl-[acyl-carrier protein] reductase I: O987_11170. Alternatively: Hexanoyl-[acp] + NADP+ <=> trans-Hex-2-enoyl-[acp] + NADPH + H+ (R04956, EC 1.3.1.10). Catalysed by enoyl-[acyl-carrier protein] reductase I: O987_11170.
9) Hexanoyl-[acp] + Malonyl-[acyl-carrier protein] <=> 3-Oxooctanoyl-[acp]. Hexanoyl-[acp] + Malonyl-[acyl-carrier protein] <=> 3-Oxooctanoyl-[acp] + CO2 + Acyl-carrier protein (R04957, EC 2.3.1.179, 2.3.1.41). Catalysed by 3-oxoacyl-[acyl-carrier-protein] synthase I: O987_25250; 3-oxoacyl-[acyl-carrier-protein] synthase II: O987_15795.
10) 3-Oxooctanoyl-[acp] <=> (3R)-3-Hydroxyoctanoyl-[acyl-carrier protein]. (3R)-3-Hydroxyoctanoyl-[acyl-carrier protein] + NADP+ <=> 3-Oxooctanoyl-[acp] + NADPH + H+ (R04536, EC 1.1.1.100). Catalysed by 3-oxoacyl-[acyl-carrier protein] reductase: O987_03710, O987_22110.
11) (3R)-3-Hydroxyoctanoyl-[acyl-carrier protein] <=> trans-Oct-2-enoyl-[acp]. (3R)-3-Hydroxyoctanoyl-[acyl-carrier protein] <=> trans-Oct-2-enoyl-[acp] + H2O (R04537, EC 4.2.1.59). Catalysed by 3-hydroxyacyl-[acyl-carrier protein] dehydratase / trans-2-decenoyl-[acyl-carrier protein] isomerase: O987_25255; 3-hydroxyacyl-[acyl-carrier-protein] dehydratase: fabZ.
12) trans-Oct-2-enoyl-[acp] <=> Octanoyl-[acp]. Octanoyl-[acp] + NAD+ <=> trans-Oct-2-enoyl-[acp] + NADH + H+ (R04958, EC 1.3.1.9). Catalysed by enoyl-[acyl-carrier protein] reductase I: O987_11170. Alternatively: Octanoyl-[acp] + NADP+ <=> trans-Oct-2-enoyl-[acp] + NADPH + H+ (R04959, EC 1.3.1.10). Catalysed by enoyl-[acyl-carrier protein] reductase I: O987_11170.
13) Octanoyl-[acp] + Malonyl-[acyl-carrier protein] <=> 3-Oxodecanoyl-[acp]. Octanoyl-[acp] + Malonyl-[acyl-carrier protein] <=> 3-Oxodecanoyl-[acp] + CO2 + Acyl-carrier protein (R04960, EC 2.3.1.179, 2.3.1.41). Catalysed by 3-oxoacyl-[acyl-carrier-protein] synthase I: O987_25250; 3-oxoacyl-[acyl-carrier-protein] synthase II: O987_15795.
14) 3-Oxodecanoyl-[acp] <=> (3R)-3-Hydroxydecanoyl-[acyl-carrier protein]. (3R)-3-Hydroxydecanoyl-[acyl-carrier protein] + NADP+ <=> 3-Oxodecanoyl-[acp] + NADPH (R04534, EC 1.1.1.100). Catalysed by 3-oxoacyl-[acyl-carrier protein] reductase: O987_03710, O987_22110.
15) (3R)-3-Hydroxydecanoyl-[acyl-carrier protein] <=> trans-Dec-2-enoyl-[acp]. (3R)-3-Hydroxydecanoyl-[acyl-carrier protein] <=> trans-Dec-2-enoyl-[acp] + H2O (R04535, EC 4.2.1.59). Catalysed by 3-hydroxyacyl-[acyl-carrier protein] dehydratase / trans-2-decenoyl-[acyl-carrier protein] isomerase: O987_25255; 3-hydroxyacyl-[acyl-carrier-protein] dehydratase: fabZ.
16) trans-Dec-2-enoyl-[acp] <=> Decanoyl-[acp]. Decanoyl-[acp] + NAD+ <=> trans-Dec-2-enoyl-[acp] + NADH + H+ (R04961, EC 1.3.1.9). Catalysed by enoyl-[acyl-carrier protein] reductase I: O987_11170. Alternatively: Decanoyl-[acp] + NADP+ <=> trans-Dec-2-enoyl-[acp] + NADPH + H+ (R04962, EC 1.3.1.10). Catalysed by enoyl-[acyl-carrier protein] reductase I: O987_11170.
17) Decanoyl-[acp] + Malonyl-[acyl-carrier protein] <=> 3-Oxododecanoyl-[acp]. Decanoyl-[acp] + Malonyl-[acyl-carrier protein] <=> 3-Oxododecanoyl-[acp] + CO2 + Acyl-carrier protein (R04963, EC 2.3.1.179, 2.3.1.41). Catalysed by 3-oxoacyl-[acyl-carrier-protein] synthase I: O987_25250; 3-oxoacyl-[acyl-carrier-protein] synthase II: O987_15795.
18) 3-Oxododecanoyl-[acp] <=> (3R)-3-Hydroxydodecanoyl-[acyl-carrier protein]. (3R)-3-Hydroxydodecanoyl-[acyl-carrier protein] + NADP+ <=> 3-Oxododecanoyl-[acp] + NADPH + H+ (R04964, EC 1.1.1.100). Catalysed by 3-oxoacyl-[acyl-carrier protein] reductase: O987_03710, O987_22110.
19) (3R)-3-Hydroxydodecanoyl-[acyl-carrier protein] <=> trans-Dodec-2-enoyl-[acp]. (3R)-3-Hydroxydodecanoyl-[acyl-carrier protein] <=> trans-Dodec-2-enoyl-[acp] + H2O (R04965, EC 4.2.1.59). Catalysed by 3-hydroxyacyl-[acyl-carrier protein] dehydratase / trans-2-decenoyl-[acyl-carrier protein] isomerase: O987_25255; 3-hydroxyacyl-[acyl-carrier-protein] dehydratase: fabZ.
20) trans-Dodec-2-enoyl-[acp] <=> Dodecanoyl-[acyl-carrier protein]. Dodecanoyl-[acyl-carrier protein] + NAD+ <=> trans-Dodec-2-enoyl-[acp] + NADH + H+ (R04724, EC 1.3.1.9). Catalysed by enoyl-[acyl-carrier protein] reductase I: O987_11170. Alternatively: Dodecanoyl-[acyl-carrier protein] + NADP+ <=> trans-Dodec-2-enoyl-[acp] + NADPH + H+ (R04725, EC 1.3.1.10). Catalysed by enoyl-[acyl-carrier protein] reductase I: O987_11170.
21) Dodecanoyl-[acyl-carrier protein] + Malonyl-[acyl-carrier protein] <=> 3-Oxotetradecanoyl-[acp]. Dodecanoyl-[acyl-carrier protein] + Malonyl-[acyl-carrier protein] <=> 3-Oxotetradecanoyl-[acp] + CO2 + Acyl-carrier protein (R04726, EC 2.3.1.179, 2.3.1.41). Catalysed by 3-oxoacyl-[acyl-carrier-protein] synthase I: O987_25250; 3-oxoacyl-[acyl-carrier-protein] synthase II: O987_15795.
22) 3-Oxotetradecanoyl-[acp] <=> (3R)-3-Hydroxytetradecanoyl-[acyl-carrier protein]. (3R)-3-Hydroxytetradecanoyl-[acyl-carrier protein] + NADP+ <=> 3-Oxotetradecanoyl-[acp] + NADPH + H+ (R04566, EC 1.1.1.100). Catalysed by 3-oxoacyl-[acyl-carrier protein] reductase: O987_03710, O987_22110.
23) (3R)-3-Hydroxytetradecanoyl-[acyl-carrier protein] <=> trans-Tetradec-2-enoyl-[acp]. (3R)-3-Hydroxytetradecanoyl-[acyl-carrier protein] <=> trans-Tetradec-2-enoyl-[acp] + H2O (R04568, EC 4.2.1.59). Catalysed by 3-hydroxyacyl-[acyl-carrier protein] dehydratase / trans-2-decenoyl-[acyl-carrier protein] isomerase: O987_25255; 3-hydroxyacyl-[acyl-carrier-protein] dehydratase: fabZ.
24) trans-Tetradec-2-enoyl-[acp] <=> Tetradecanoyl-[acp]. Tetradecanoyl-[acp] + NAD+ <=> trans-Tetradec-2-enoyl-[acp] + NADH + H+ (R04966, EC 1.3.1.9). Catalysed by enoyl-[acyl-carrier protein] reductase I: O987_11170. Alternatively: Tetradecanoyl-[acp] + NADP+ <=> trans-Tetradec-2-enoyl-[acp] + NADPH + H+ (R04967, EC 1.3.1.10). Catalysed by enoyl-[acyl-carrier protein] reductase I: O987_11170.
25) Tetradecanoyl-[acp] + Malonyl-[acyl-carrier protein] <=> 3-Oxohexadecanoyl-[acp]. Tetradecanoyl-[acp] + Malonyl-[acyl-carrier protein] <=> 3-Oxohexadecanoyl-[acp] + CO2 + Acyl-carrier protein (R04968, EC 2.3.1.179, 2.3.1.41). Catalysed by 3-oxoacyl-[acyl-carrier-protein] synthase I: O987_25250; 3-oxoacyl-[acyl-carrier-protein] synthase II: O987_15795.
26) 3-Oxohexadecanoyl-[acp] <=> (3R)-3-Hydroxypalmitoyl-[acyl-carrier protein]. (3R)-3-Hydroxypalmitoyl-[acyl-carrier protein] + NADP+ <=> 3-Oxohexadecanoyl-[acp] + NADPH + H+ (R04543, EC 1.1.1.100). Catalysed by 3-oxoacyl-[acyl-carrier protein] reductase: O987_03710, O987_22110.
27) (3R)-3-Hydroxypalmitoyl-[acyl-carrier protein] <=> trans-Hexadec-2-enoyl-[acp]. (3R)-3-Hydroxypalmitoyl-[acyl-carrier protein] <=> trans-Hexadec-2-enoyl-[acp] + H2O (R04544, EC 4.2.1.59). Catalysed by 3-hydroxyacyl-[acyl-carrier protein] dehydratase / trans-2-decenoyl-[acyl-carrier protein] isomerase: O987_25255; 3-hydroxyacyl-[acyl-carrier-protein] dehydratase: fabZ.
28) trans-Hexadec-2-enoyl-[acp] <=> Hexadecanoyl-[acp]. Hexadecanoyl-[acp] + NAD+ <=> trans-Hexadec-2-enoyl-[acp] + NADH + H+ (R04969, EC 1.3.1.9). Catalysed by enoyl-[acyl-carrier protein] reductase I: O987_11170. Alternatively: Hexadecanoyl-[acp] + NADP+ <=> trans-Hexadec-2-enoyl-[acp] + NADPH + H+ (R04970, EC 1.3.1.10). Catalysed by enoyl-[acyl-carrier protein] reductase I: O987_11170.

beta-Oxidation (module M00087, complete in this genome):
1) Palmitoyl-CoA <=> trans-Hexadec-2-enoyl-CoA. Palmitoyl-CoA + FAD <=> trans-Hexadec-2-enoyl-CoA + FADH2 (R01279, EC 1.3.8.7, 1.3.8.8). Catalysed by acyl-CoA dehydrogenase: O987_16805; long-chain-acyl-CoA dehydrogenase: O987_22090.
2) trans-Hexadec-2-enoyl-CoA <=> (S)-3-Hydroxyhexadecanoyl-CoA. (S)-3-Hydroxyhexadecanoyl-CoA <=> trans-Hexadec-2-enoyl-CoA + H2O (R04738, EC 4.2.1.17). Catalysed by enoyl-CoA hydratase: O987_07620, O987_24330; 3-hydroxyacyl-CoA dehydrogenase / enoyl-CoA hydratase / 3-hydroxybutyryl-CoA epimerase: O987_07470.
3) (S)-3-Hydroxyhexadecanoyl-CoA <=> 3-Oxopalmitoyl-CoA. (S)-3-Hydroxyhexadecanoyl-CoA + NAD+ <=> 3-Oxopalmitoyl-CoA + NADH + H+ (R04737, EC 1.1.1.35). Catalysed by 3-hydroxyacyl-CoA dehydrogenase / enoyl-CoA hydratase / 3-hydroxybutyryl-CoA epimerase: O987_07470; 3-hydroxyacyl-CoA dehydrogenase: O987_18070, O987_22790.
4) 3-Oxopalmitoyl-CoA <=> Tetradecanoyl-CoA + Acetyl-CoA. Tetradecanoyl-CoA + Acetyl-CoA <=> CoA + 3-Oxopalmitoyl-CoA (R03991, EC 2.3.1.16). Catalysed by acetyl-CoA acyltransferase: O987_07325, O987_07360, O987_22200.
5) Tetradecanoyl-CoA <=> trans-Tetradec-2-enoyl-CoA. Tetradecanoyl-CoA + FAD <=> trans-Tetradec-2-enoyl-CoA + FADH2 (R03990, EC 1.3.8.7, 1.3.8.8). Catalysed by acyl-CoA dehydrogenase: O987_16805; long-chain-acyl-CoA dehydrogenase: O987_22090.
6) trans-Tetradec-2-enoyl-CoA <=> (S)-3-Hydroxytetradecanoyl-CoA. (S)-3-Hydroxytetradecanoyl-CoA <=> trans-Tetradec-2-enoyl-CoA + H2O (R04740, EC 4.2.1.17). Catalysed by enoyl-CoA hydratase: O987_07620, O987_24330; 3-hydroxyacyl-CoA dehydrogenase / enoyl-CoA hydratase / 3-hydroxybutyryl-CoA epimerase: O987_07470.
7) (S)-3-Hydroxytetradecanoyl-CoA <=> 3-Oxotetradecanoyl-CoA. (S)-3-Hydroxytetradecanoyl-CoA + NAD+ <=> 3-Oxotetradecanoyl-CoA + NADH (R04739, EC 1.1.1.35). Catalysed by 3-hydroxyacyl-CoA dehydrogenase / enoyl-CoA hydratase / 3-hydroxybutyryl-CoA epimerase: O987_07470; 3-hydroxyacyl-CoA dehydrogenase: O987_18070, O987_22790.
8) 3-Oxotetradecanoyl-CoA <=> Lauroyl-CoA + Acetyl-CoA. Lauroyl-CoA + Acetyl-CoA <=> CoA + 3-Oxotetradecanoyl-CoA (R03858, EC 2.3.1.16). Catalysed by acetyl-CoA acyltransferase: O987_07325, O987_07360, O987_22200.
9) Lauroyl-CoA <=> 2-trans-Dodecenoyl-CoA. Lauroyl-CoA + FAD <=> 2-trans-Dodecenoyl-CoA + FADH2 (R03857, EC 1.3.8.7, 1.3.8.8). Catalysed by acyl-CoA dehydrogenase: O987_16805; long-chain-acyl-CoA dehydrogenase: O987_22090.
10) 2-trans-Dodecenoyl-CoA <=> (S)-3-Hydroxydodecanoyl-CoA. (S)-3-Hydroxydodecanoyl-CoA <=> 2-trans-Dodecenoyl-CoA + H2O (R04170, EC 4.2.1.17). Catalysed by enoyl-CoA hydratase: O987_07620, O987_24330; 3-hydroxyacyl-CoA dehydrogenase / enoyl-CoA hydratase / 3-hydroxybutyryl-CoA epimerase: O987_07470.
11) (S)-3-Hydroxydodecanoyl-CoA <=> 3-Oxododecanoyl-CoA. (S)-3-Hydroxydodecanoyl-CoA + NAD+ <=> 3-Oxododecanoyl-CoA + NADH + H+ (R04741, EC 1.1.1.35). Catalysed by 3-hydroxyacyl-CoA dehydrogenase / enoyl-CoA hydratase / 3-hydroxybutyryl-CoA epimerase: O987_07470; 3-hydroxyacyl-CoA dehydrogenase: O987_18070, O987_22790.
12) 3-Oxododecanoyl-CoA <=> Decanoyl-CoA + Acetyl-CoA. Decanoyl-CoA + Acetyl-CoA <=> CoA + 3-Oxododecanoyl-CoA (R04742, EC 2.3.1.16). Catalysed by acetyl-CoA acyltransferase: O987_07325, O987_07360, O987_22200.
13) Decanoyl-CoA <=> trans-Dec-2-enoyl-CoA. Decanoyl-CoA + FAD <=> trans-Dec-2-enoyl-CoA + FADH2 (R04754, EC 1.3.8.7, 1.3.8.8). Catalysed by acyl-CoA dehydrogenase: O987_16805; long-chain-acyl-CoA dehydrogenase: O987_22090.
14) trans-Dec-2-enoyl-CoA <=> (S)-Hydroxydecanoyl-CoA. (S)-Hydroxydecanoyl-CoA <=> trans-Dec-2-enoyl-CoA + H2O (R04744, EC 4.2.1.17). Catalysed by enoyl-CoA hydratase: O987_07620, O987_24330; 3-hydroxyacyl-CoA dehydrogenase / enoyl-CoA hydratase / 3-hydroxybutyryl-CoA epimerase: O987_07470.
15) (S)-Hydroxydecanoyl-CoA <=> 3-Oxodecanoyl-CoA. (S)-Hydroxydecanoyl-CoA + NAD+ <=> 3-Oxodecanoyl-CoA + NADH + H+ (R04743, EC 1.1.1.35). Catalysed by 3-hydroxyacyl-CoA dehydrogenase: O987_18070, O987_22790.
16) 3-Oxodecanoyl-CoA <=> Octanoyl-CoA + Acetyl-CoA. Octanoyl-CoA + Acetyl-CoA <=> CoA + 3-Oxodecanoyl-CoA (R03778, EC 2.3.1.16). Catalysed by acetyl-CoA acyltransferase: O987_07325, O987_07360, O987_22200.
17) Octanoyl-CoA <=> trans-Oct-2-enoyl-CoA. Octanoyl-CoA + FAD <=> trans-Oct-2-enoyl-CoA + FADH2 (R03777, EC 1.3.8.7, 1.3.8.8). Catalysed by acyl-CoA dehydrogenase: O987_16805; long-chain-acyl-CoA dehydrogenase: O987_22090.
18) trans-Oct-2-enoyl-CoA <=> (S)-3-Hydroxyoctanoyl-CoA. (S)-3-Hydroxyoctanoyl-CoA <=> trans-Oct-2-enoyl-CoA + H2O (R04746, EC 4.2.1.17). Catalysed by enoyl-CoA hydratase: O987_07620, O987_24330; 3-hydroxyacyl-CoA dehydrogenase / enoyl-CoA hydratase / 3-hydroxybutyryl-CoA epimerase: O987_07470.
19) (S)-3-Hydroxyoctanoyl-CoA <=> 3-Oxooctanoyl-CoA. (S)-3-Hydroxyoctanoyl-CoA + NAD+ <=> 3-Oxooctanoyl-CoA + NADH + H+ (R04745, EC 1.1.1.35). Catalysed by 3-hydroxyacyl-CoA dehydrogenase / enoyl-CoA hydratase / 3-hydroxybutyryl-CoA epimerase: O987_07470; 3-hydroxyacyl-CoA dehydrogenase: O987_18070, O987_22790.
20) 3-Oxooctanoyl-CoA <=> Hexanoyl-CoA + Acetyl-CoA. Hexanoyl-CoA + Acetyl-CoA <=> CoA + 3-Oxooctanoyl-CoA (R04747, EC 2.3.1.16). Catalysed by acetyl-CoA acyltransferase: O987_07325, O987_07360, O987_22200.
21) Hexanoyl-CoA <=> trans-Hex-2-enoyl-CoA. Hexanoyl-CoA + FAD <=> trans-Hex-2-enoyl-CoA + FADH2 (R04751, EC 1.3.8.1, 1.3.8.7, 1.3.8.8). Catalysed by butyryl-CoA dehydrogenase: O987_02655; acyl-CoA dehydrogenase: O987_16805; long-chain-acyl-CoA dehydrogenase: O987_22090.
22) trans-Hex-2-enoyl-CoA <=> (S)-Hydroxyhexanoyl-CoA. (S)-Hydroxyhexanoyl-CoA <=> trans-Hex-2-enoyl-CoA + H2O (R04749, EC 4.2.1.17). Catalysed by enoyl-CoA hydratase: O987_07620, O987_24330; 3-hydroxyacyl-CoA dehydrogenase / enoyl-CoA hydratase / 3-hydroxybutyryl-CoA epimerase: O987_07470.
23) (S)-Hydroxyhexanoyl-CoA <=> 3-Oxohexanoyl-CoA. (S)-Hydroxyhexanoyl-CoA + NAD+ <=> 3-Oxohexanoyl-CoA + NADH + H+ (R04748, EC 1.1.1.35). Catalysed by 3-hydroxyacyl-CoA dehydrogenase / enoyl-CoA hydratase / 3-hydroxybutyryl-CoA epimerase: O987_07470; 3-hydroxyacyl-CoA dehydrogenase: O987_18070, O987_22790.
24) 3-Oxohexanoyl-CoA <=> Butanoyl-CoA + Acetyl-CoA. Acetyl-CoA + Butanoyl-CoA <=> CoA + 3-Oxohexanoyl-CoA (R01177, EC 2.3.1.16, 2.3.1.9). Catalysed by acetyl-CoA C-acetyltransferase: O987_00130, O987_01095; acetyl-CoA acyltransferase: O987_07325, O987_07360, O987_22200.
25) Butanoyl-CoA <=> Crotonoyl-CoA. Butanoyl-CoA + FAD <=> FADH2 + Crotonoyl-CoA (R01175, EC 1.3.8.1, 1.3.8.7). Catalysed by butyryl-CoA dehydrogenase: O987_02655; acyl-CoA dehydrogenase: O987_16805.
26) Crotonoyl-CoA <=> (S)-3-Hydroxybutanoyl-CoA. (S)-3-Hydroxybutanoyl-CoA <=> Crotonoyl-CoA + H2O (R03026, EC 4.2.1.150, 4.2.1.17). Catalysed by enoyl-CoA hydratase: O987_07620, O987_24330; short-chain-enoyl-CoA hydratase: O987_20140; 3-hydroxyacyl-CoA dehydrogenase / enoyl-CoA hydratase / 3-hydroxybutyryl-CoA epimerase: O987_07470.
27) (S)-3-Hydroxybutanoyl-CoA <=> Acetoacetyl-CoA. (S)-3-Hydroxybutanoyl-CoA + NAD+ <=> Acetoacetyl-CoA + NADH + H+ (R01975, EC 1.1.1.35). Catalysed by 3-hydroxyacyl-CoA dehydrogenase / enoyl-CoA hydratase / 3-hydroxybutyryl-CoA epimerase: O987_07470; 3-hydroxyacyl-CoA dehydrogenase: O987_18070, O987_22790.
28) Acetoacetyl-CoA <=> Acetyl-CoA. 2 Acetyl-CoA <=> CoA + Acetoacetyl-CoA (R00238, EC 2.3.1.16, 2.3.1.9). Catalysed by acetyl-CoA C-acetyltransferase: O987_00130, O987_01095; acetyl-CoA acyltransferase: O987_07325, O987_07360, O987_22200.

Tetrahydrofolate biosynthesis, GTP => THF (module M00126, complete in this genome):
1) GTP <=> Formamidopyrimidine nucleoside triphosphate. GTP + H2O <=> Formamidopyrimidine nucleoside triphosphate (R00428, EC 3.5.4.16). Catalysed by GTP cyclohydrolase IA: O987_04325.
2) Formamidopyrimidine nucleoside triphosphate <=> 2,5-Diaminopyrimidine nucleoside triphosphate. Formamidopyrimidine nucleoside triphosphate + H2O <=> 2,5-Diaminopyrimidine nucleoside triphosphate + Formate (R05046, EC 3.5.4.16). Catalysed by GTP cyclohydrolase IA: O987_04325.
3) 2,5-Diaminopyrimidine nucleoside triphosphate <=> 2,5-Diamino-6-(5'-triphosphoryl-3',4'-trihydroxy-2'-oxopentyl)-amino-4-oxopyrimidine (R05048, EC 3.5.4.16). Catalysed by GTP cyclohydrolase IA: O987_04325.
4) 2,5-Diamino-6-(5'-triphosphoryl-3',4'-trihydroxy-2'-oxopentyl)-amino-4-oxopyrimidine <=> 7,8-Dihydroneopterin 3'-triphosphate. 7,8-Dihydroneopterin 3'-triphosphate + H2O <=> 2,5-Diamino-6-(5'-triphosphoryl-3',4'-trihydroxy-2'-oxopentyl)-amino-4-oxopyrimidine (R04639, EC 3.5.4.16). Catalysed by GTP cyclohydrolase IA: O987_04325.
5) 7,8-Dihydroneopterin 3'-triphosphate <=> Dihydroneopterin phosphate. 7,8-Dihydroneopterin 3'-triphosphate + H2O <=> Dihydroneopterin phosphate + Diphosphate (R04638, EC 3.6.1.67). Catalysed by dihydroneopterin triphosphate diphosphatase: O987_04315.
6) Dihydroneopterin phosphate <=> 7,8-Dihydroneopterin. Reaction R04621.
  Alternative to steps 5-6: 7,8-Dihydroneopterin 3'-triphosphate <=> 7,8-Dihydroneopterin. 7,8-Dihydroneopterin 3'-triphosphate + 3 H2O <=> 7,8-Dihydroneopterin + 3 Orthophosphate (R04620, EC 3.1.3.1). Catalysed by alkaline phosphatase D: O987_19580.
7) 7,8-Dihydroneopterin <=> 6-(Hydroxymethyl)-7,8-dihydropterin. 7,8-Dihydroneopterin <=> Glycolaldehyde + 6-(Hydroxymethyl)-7,8-dihydropterin (R03504, EC 4.1.2.25). Catalysed by 7,8-dihydroneopterin aldolase/epimerase/oxygenase: O987_22170, O987_25425.
8) 6-(Hydroxymethyl)-7,8-dihydropterin <=> 6-Hydroxymethyl-7,8-dihydropterin diphosphate. ATP + 6-(Hydroxymethyl)-7,8-dihydropterin <=> AMP + 6-Hydroxymethyl-7,8-dihydropterin diphosphate (R03503, EC 2.7.6.3). Catalysed by 2-amino-4-hydroxy-6-hydroxymethyldihydropteridine diphosphokinase: O987_21220.
9) From the product of step 7: 6-(Hydroxymethyl)-7,8-dihydropterin <=> Dihydropteroate. 6-(Hydroxymethyl)-7,8-dihydropterin + 4-Aminobenzoate <=> Dihydropteroate + H2O (R03066, EC 2.5.1.15). Catalysed by dihydropteroate synthase: O987_19105.
10) From the product of step 8: 6-Hydroxymethyl-7,8-dihydropterin diphosphate <=> Dihydropteroate. 6-Hydroxymethyl-7,8-dihydropterin diphosphate + 4-Aminobenzoate <=> Diphosphate + Dihydropteroate (R03067, EC 2.5.1.15). Catalysed by dihydropteroate synthase: O987_19105.
11) Dihydropteroate <=> Dihydrofolate. ATP + Dihydropteroate + L-Glutamate <=> ADP + Orthophosphate + Dihydrofolate (R02237, EC 6.3.2.12, 6.3.2.17). Catalysed by dihydrofolate synthase / folylpolyglutamate synthase: O987_08660.
12) Dihydrofolate <=> Tetrahydrofolate. Tetrahydrofolate + NAD+ <=> Dihydrofolate + NADH + H+ (R00936, EC 1.5.1.3). Catalysed by dihydrofolate reductase: O987_19395. Alternatively: Tetrahydrofolate + NADP+ <=> Dihydrofolate + NADPH + H+ (R00939, EC 1.5.1.3). Catalysed by dihydrofolate reductase: O987_19395.

Citrate cycle (TCA cycle, Krebs cycle) (module M00009, complete in this genome):
1) Acetyl-CoA + Oxaloacetate <=> Citrate. Citrate + CoA <=> Acetyl-CoA + H2O + Oxaloacetate (R00351, EC 2.3.3.1, 2.3.3.5). Catalysed by citrate synthase: O987_19320; 2-methylcitrate synthase: O987_07255.
2) Citrate <=> Isocitrate. Citrate <=> cis-Aconitate + H2O (R01325, EC 4.2.1.3). Catalysed by aconitate hydratase 2 / 2-methylisocitrate dehydratase: O987_19965; aconitate hydratase A / 2-methylisocitrate dehydratase: O987_19870. Then: Isocitrate <=> cis-Aconitate + H2O (R01900, EC 4.2.1.3). Catalysed by aconitate hydratase 2 / 2-methylisocitrate dehydratase: O987_19965; aconitate hydratase A / 2-methylisocitrate dehydratase: O987_19870. Alternatively: Citrate <=> Isocitrate (R01324, EC 4.2.1.3). Catalysed by aconitate hydratase 2 / 2-methylisocitrate dehydratase: O987_19965; aconitate hydratase A / 2-methylisocitrate dehydratase: O987_19870.
3) Isocitrate <=> 2-Oxoglutarate. Isocitrate + NADP+ <=> Oxalosuccinate + NADPH + H+ (R01899, EC 1.1.1.42). Catalysed by isocitrate dehydrogenase: O987_16870. Then: Oxalosuccinate <=> 2-Oxoglutarate + CO2 (R00268, EC 1.1.1.42). Catalysed by isocitrate dehydrogenase: O987_16870. Alternatively: Isocitrate + NADP+ <=> 2-Oxoglutarate + CO2 + NADPH + H+ (R00267, EC 1.1.1.42). Catalysed by isocitrate dehydrogenase: O987_16870.
4) 2-Oxoglutarate + Enzyme N6-(lipoyl)lysine => [Dihydrolipoyllysine-residue succinyltransferase] S-succinyldihydrolipoyllysine. 2-Oxoglutarate + Thiamin diphosphate <=> 3-Carboxy-1-hydroxypropyl-ThPP + CO2 (R00621, EC 1.2.4.2). Catalysed by 2-oxoglutarate dehydrogenase E1 component: O987_13080. Then: 3-Carboxy-1-hydroxypropyl-ThPP + Enzyme N6-(lipoyl)lysine <=> [Dihydrolipoyllysine-residue succinyltransferase] S-succinyldihydrolipoyllysine + Thiamin diphosphate (R03316, EC 1.2.4.2). Catalysed by 2-oxoglutarate dehydrogenase E1 component: O987_13080. Alternatively: 2-Oxoglutarate + Enzyme N6-(lipoyl)lysine <=> [Dihydrolipoyllysine-residue succinyltransferase] S-succinyldihydrolipoyllysine + CO2 (R01700, EC 1.2.4.2). Catalysed by 2-oxoglutarate dehydrogenase E1 component: O987_13080.
5) [Dihydrolipoyllysine-residue succinyltransferase] S-succinyldihydrolipoyllysine => Succinyl-CoA + Enzyme N6-(dihydrolipoyl)lysine. Succinyl-CoA + Enzyme N6-(dihydrolipoyl)lysine <=> CoA + [Dihydrolipoyllysine-residue succinyltransferase] S-succinyldihydrolipoyllysine (R02570, EC 2.3.1.61). Catalysed by 2-oxoglutarate dehydrogenase E2 component (dihydrolipoamide succinyltransferase): O987_13085.
6) Enzyme N6-(dihydrolipoyl)lysine <=> Enzyme N6-(lipoyl)lysine. Enzyme N6-(dihydrolipoyl)lysine + NAD+ <=> Enzyme N6-(lipoyl)lysine + NADH + H+ (R07618, EC 1.8.1.4). Catalysed by dihydrolipoyl dehydrogenase: O987_13090, O987_13700.
7) Succinyl-CoA <=> Succinate. ATP + Succinate + CoA <=> ADP + Orthophosphate + Succinyl-CoA (R00405, EC 6.2.1.5). Catalysed by succinyl-CoA synthetase alpha subunit: O987_28370; succinyl-CoA synthetase beta subunit: sucC (O987_28375).
8) Succinate <=> Fumarate. Quinone + Succinate <=> Hydroquinone + Fumarate (R02164, EC 1.3.5.1). Catalysed by succinate dehydrogenase flavoprotein subunit: sdhA (O987_20005); succinate dehydrogenase iron-sulfur subunit: sdhB (O987_20010); succinate dehydrogenase cytochrome b subunit: O987_19995; succinate dehydrogenase membrane anchor subunit: O987_20000.
9) Fumarate <=> (S)-Malate. (S)-Malate <=> Fumarate + H2O (R01082, EC 4.2.1.2). Catalysed by fumarate hydratase, class I: O987_08560; fumarate hydratase, class II: fumC (O987_08570).
10) (S)-Malate <=> Oxaloacetate. (S)-Malate + NAD+ <=> Oxaloacetate + NADH + H+ (R00342, EC 1.1.1.37). Catalysed by malate dehydrogenase: O987_19985. Alternatively: (S)-Malate + Quinone <=> Oxaloacetate + Hydroquinone (R00361, EC 1.1.5.4). Catalysed by malate dehydrogenase (quinone): O987_21265.

De novo purine biosynthesis, PRPP + glutamine => IMP (module M00048, complete in this genome):
1) 5-Phospho-alpha-D-ribose 1-diphosphate + L-Glutamine <=> 5-Phosphoribosylamine. 5-Phosphoribosylamine + Diphosphate + L-Glutamate <=> L-Glutamine + 5-Phospho-alpha-D-ribose 1-diphosphate + H2O (R01072, EC 2.4.2.14). Catalysed by amidophosphoribosyltransferase: O987_08675.
2) 5-Phosphoribosylamine <=> 5'-Phosphoribosylglycinamide. ATP + 5-Phosphoribosylamine + Glycine <=> ADP + Orthophosphate + 5'-Phosphoribosylglycinamide (R04144, EC 6.3.4.13). Catalysed by phosphoribosylamine---glycine ligase: O987_17495.
3) 5'-Phosphoribosylglycinamide <=> 5'-Phosphoribosyl-N-formylglycinamide. 10-Formyltetrahydrofolate + 5'-Phosphoribosylglycinamide <=> Tetrahydrofolate + 5'-Phosphoribosyl-N-formylglycinamide (R04325, EC 2.1.2.2). Catalysed by phosphoribosylglycinamide formyltransferase 1: O987_04890. Alternatively: Formate + ATP + 5'-Phosphoribosylglycinamide <=> ADP + Orthophosphate + 5'-Phosphoribosyl-N-formylglycinamide (R06974, EC 6.3.1.21). Catalysed by phosphoribosylglycinamide formyltransferase 2: O987_05500.
4) 5'-Phosphoribosyl-N-formylglycinamide <=> 2-(Formamido)-N1-(5'-phosphoribosyl)acetamidine. ATP + 5'-Phosphoribosyl-N-formylglycinamide + L-Glutamine + H2O <=> ADP + Orthophosphate + 2-(Formamido)-N1-(5'-phosphoribosyl)acetamidine + L-Glutamate (R04463, EC 6.3.5.3). Catalysed by phosphoribosylformylglycinamidine synthase: O987_10705.
5) 2-(Formamido)-N1-(5'-phosphoribosyl)acetamidine <=> Aminoimidazole ribotide. ATP + 2-(Formamido)-N1-(5'-phosphoribosyl)acetamidine <=> ADP + Orthophosphate + Aminoimidazole ribotide (R04208, EC 6.3.3.1). Catalysed by phosphoribosylformylglycinamidine cyclo-ligase: O987_21240.
6) Aminoimidazole ribotide <=> 5-Carboxyamino-1-(5-phospho-D-ribosyl)imidazole. ATP + Aminoimidazole ribotide + HCO3- <=> ADP + Orthophosphate + 5-Carboxyamino-1-(5-phospho-D-ribosyl)imidazole (R07404, EC 6.3.4.18). Catalysed by 5-(carboxyamino)imidazole ribonucleotide synthase: O987_27215.
7) 5-Carboxyamino-1-(5-phospho-D-ribosyl)imidazole <=> 1-(5-Phospho-D-ribosyl)-5-amino-4-imidazolecarboxylate (R07405, EC 5.4.99.18). Catalysed by 5-(carboxyamino)imidazole ribonucleotide mutase: O987_27210.
8) 1-(5-Phospho-D-ribosyl)-5-amino-4-imidazolecarboxylate <=> 1-(5'-Phosphoribosyl)-5-amino-4-(N-succinocarboxamide)-imidazole. ATP + 1-(5-Phospho-D-ribosyl)-5-amino-4-imidazolecarboxylate + L-Aspartate <=> ADP + Orthophosphate + 1-(5'-Phosphoribosyl)-5-amino-4-(N-succinocarboxamide)-imidazole (R04591, EC 6.3.2.6). Catalysed by phosphoribosylaminoimidazole-succinocarboxamide synthase: O987_27545.
9) 1-(5'-Phosphoribosyl)-5-amino-4-(N-succinocarboxamide)-imidazole <=> 1-(5'-Phosphoribosyl)-5-amino-4-imidazolecarboxamide. 1-(5'-Phosphoribosyl)-5-amino-4-(N-succinocarboxamide)-imidazole <=> Fumarate + 1-(5'-Phosphoribosyl)-5-amino-4-imidazolecarboxamide (R04559, EC 4.3.2.2). Catalysed by adenylosuccinate lyase: O987_28080.
10) 1-(5'-Phosphoribosyl)-5-amino-4-imidazolecarboxamide <=> 1-(5'-Phosphoribosyl)-5-formamido-4-imidazolecarboxamide. 10-Formyltetrahydrofolate + 1-(5'-Phosphoribosyl)-5-amino-4-imidazolecarboxamide <=> Tetrahydrofolate + 1-(5'-Phosphoribosyl)-5-formamido-4-imidazolecarboxamide (R04560, EC 2.1.2.3). Catalysed by phosphoribosylaminoimidazolecarboxamide formyltransferase / IMP cyclohydrolase: purH (O987_24245).
11) 1-(5'-Phosphoribosyl)-5-formamido-4-imidazolecarboxamide <=> IMP. IMP + H2O <=> 1-(5'-Phosphoribosyl)-5-formamido-4-imidazolecarboxamide (R01127, EC 3.5.4.10). Catalysed by phosphoribosylaminoimidazolecarboxamide formyltransferase / IMP cyclohydrolase: purH.

Valine/isoleucine biosynthesis, pyruvate => valine / 2-oxobutanoate => isoleucine (module M00019, complete in this genome):
1) Pyruvate <=> (S)-2-Acetolactate. (S)-2-Acetolactate + CO2 <=> 2 Pyruvate (R00226, EC 2.2.1.6). Catalysed by acetolactate synthase I/II/III large subunit: O987_07895, O987_10420, O987_14110, O987_27330; acetolactate synthase I/III small subunit: O987_10425.
2) (S)-2-Acetolactate <=> 3-Hydroxy-3-methyl-2-oxobutanoic acid (R05071, EC 1.1.1.86). Catalysed by ketol-acid reductoisomerase: O987_10430.
3) 3-Hydroxy-3-methyl-2-oxobutanoic acid => (R)-2,3-Dihydroxy-3-methylbutanoate. (R)-2,3-Dihydroxy-3-methylbutanoate + NADP+ <=> 3-Hydroxy-3-methyl-2-oxobutanoic acid + NADPH + H+ (R04440, EC 1.1.1.86). Catalysed by ketol-acid reductoisomerase: O987_10430.
  Alternative to steps 2-3: (S)-2-Acetolactate => (R)-2,3-Dihydroxy-3-methylbutanoate. (R)-2,3-Dihydroxy-3-methylbutanoate + NADP+ <=> (S)-2-Acetolactate + NADPH + H+ (R04439, EC 1.1.1.86). Catalysed by ketol-acid reductoisomerase: O987_10430.
4) (R)-2,3-Dihydroxy-3-methylbutanoate <=> 3-Methyl-2-oxobutanoic acid. (R)-2,3-Dihydroxy-3-methylbutanoate <=> 3-Methyl-2-oxobutanoic acid + H2O (R04441, EC 4.2.1.9). Catalysed by dihydroxy-acid dehydratase: O987_11265, O987_19850.
5) 3-Methyl-2-oxobutanoic acid <=> L-Valine. L-Valine + 2-Oxoglutarate <=> 3-Methyl-2-oxobutanoic acid + L-Glutamate (R01214, EC 2.6.1.42). Catalysed by branched-chain amino acid aminotransferase: O987_00560.
6) New starting compound: 2-Oxobutanoate <=> (S)-2-Aceto-2-hydroxybutanoate. Pyruvate + 2-Oxobutanoate <=> (S)-2-Aceto-2-hydroxybutanoate + CO2 (R08648, EC 2.2.1.6). Catalysed by acetolactate synthase I/II/III large subunit: O987_07895, O987_10420, O987_14110, O987_27330; acetolactate synthase I/III small subunit: O987_10425.
